One subsystem of output (mishakula-group/BioEMMA_article), a genome-scale metabolic model of an organism or community that the file does not name: 4 reactions and 2 genes.

- 2-Oxoglutarate + L-Leucine <=> L-Glutamate + 4MOP in the cytosol. L-Leucine:2-oxoglutarate aminotransferase (EC 2.6.1.42), encoded by GJPNBCKF_03051.
- 2-Oxoglutarate + L-Valine <=> L-Glutamate + 3-Methyl-2-oxobutanoate in the cytosol. L-Valine:2-oxoglutarate aminotransferase (EC 2.6.1.42), encoded by GJPNBCKF_03051.
- 2-Oxoglutarate + L-Isoleucine <=> L-Glutamate + 3MOP in the cytosol. L-Isoleucine:2-oxoglutarate aminotransferase (EC 2.6.1.42), encoded by GJPNBCKF_03051.
- Pyruvate + L-Valine <=> L-Alanine + 3-Methyl-2-oxobutanoate in the cytosol. L-Valine:pyruvate aminotransferase (EC 2.6.1.66), encoded by GJPNBCKF_03022.

Subsystem: L-alanine biosynthesis I